Path2Models BMID000000142429: Aminoacyl-tRNA biosynthesis
Organism: Helicobacter pylori (strain v225d)
23 reactions and 26 genes.
The model assigns no subsystems; reactions are grouped by the KEGG pathway of their KEGG reaction, so a group may be only a fragment of its pathway. Arrows are two-way because the pipeline did not curate directions.

1. selenophosphate:L-seryl-tRNASec selenium transferase, EC 2.9.1.1
   H(+) + phosphate + L-selenocysteinyl-tRNA(Sec) <-> selenophosphate + L-seryl-tRNA(Sec)  (intracellular)
   Genes: HPV225_1501

2. L-serine:tRNASec ligase (AMP-forming), EC 6.1.1.11
   H(+) + ATP + L-serine + tRNA(Sec) <-> diphosphate(3-) + AMP + L-seryl-tRNA(Sec)  (intracellular)
   Genes: HPV225_1535

3. L-glutamate:tRNA(Glu) ligase (AMP-forming), EC 6.1.1.17, 6.1.1.24
   ATP + L-glutamate + tRNA(Glu) <-> diphosphate(3-) + AMP + L-glutamyl-tRNA(Glu)  (intracellular)
   Genes: HPV225_0475 or HPV225_0651

4. Glu-tRNA(Gln):L-glutamine amido-ligase(ADP-forming), EC 6.3.5.7
   H2O + ATP + L-glutamine zwitterion + L-glutamyl-tRNA(Glu) <-> 2 H(+) + ADP + L-glutamate + Gln-tRNA(Gln) + phosphate  (intracellular)
   Genes: HPV225_0666 or HPV225_0849 or HPV225_1001

5. Asp-tRNA(Asn):L-glutamine amido-ligase (ADP-forming), EC 6.3.5.6
   H2O + ATP + L-glutamine zwitterion + L-aspartyl-tRNA(Asn) <-> 2 H(+) + ADP + L-glutamate + Asn-tRNA(Asn) + phosphate  (intracellular)
   Genes: HPV225_0666 or HPV225_0849 or HPV225_1001

6. L-Isoleucine:tRNA(Ile) ligase (AMP-forming), EC 6.1.1.5
   H(+) + diphosphate(3-) + AMP + L-isoleucyl-tRNA(Ile) <-> L-isoleucine zwitterion + ATP + tRNA(Ile)  (intracellular)
   Genes: HPV225_1444

7. L-Histidine:tRNA(His) ligase (AMP-forming), EC 6.1.1.21
   H(+) + diphosphate(3-) + AMP + L-histidyl-tRNA(His) <-> L-histidine zwitterion + ATP + tRNA(His)  (intracellular)
   Genes: HPV225_1218

8. L-Phenylalanine:tRNA(Ala) ligase (AMP-forming), EC 6.1.1.20
   H(+) + diphosphate(3-) + AMP + L-phenylalanyl-tRNA(Phe) <-> ATP + tRNA(Phe) + L-phenylalanine  (intracellular)
   Genes: HPV225_1066 or HPV225_1067

9. L-Arginine:tRNA(Arg) ligase (AMP-forming), EC 6.1.1.19
   2 H(+) + diphosphate(3-) + AMP + Arg-tRNA(Arg) <-> ATP + L-argininium(1+) + tRNA(Arg)  (intracellular)
   Genes: HPV225_0336

10. L-Cysteine:tRNA(Cys) ligase (AMP-forming), EC 6.1.1.16
   H(+) + ATP + L-cysteine zwitterion + tRNA(Cys) <-> diphosphate(3-) + AMP + L-cysteinyl-tRNA(Cys)  (intracellular)
   Genes: HPV225_0907

11. glycine:tRNA(Gly) ligase (AMP-forming), EC 6.1.1.14
   H(+) + diphosphate(3-) + AMP + glycyl-tRNA(Gly) <-> glycine + ATP + tRNA(Gly)  (intracellular)
   Genes: HPV225_0987 or HPV225_0998

12. L-Aspartate:tRNA(Asp) ligase (AMP-forming), EC 6.1.1.12, 6.1.1.23
   ATP + L-aspartate(1-) + tRNA(Asp) <-> diphosphate(3-) + AMP + L-aspartyl-tRNA(Asn)  (intracellular)
   Genes: HPV225_0624

13. L-Serine:tRNA(Ser) ligase (AMP-forming), EC 6.1.1.11
   H(+) + diphosphate(3-) + AMP + L-seryl-tRNA(Ser) <-> ATP + L-serine + tRNA(Ser)  (intracellular)
   Genes: HPV225_1535

14. L-Methionine:tRNAMet ligase (AMP-forming), EC 6.1.1.10
   H(+) + diphosphate(3-) + AMP + Met-tRNA(Met) <-> ATP + L-methionine zwitterion + tRNA(Met)  (intracellular)
   Genes: HPV225_1050

15. L-Valine:tRNAVal ligase (AMP-forming), EC 6.1.1.9
   H(+) + diphosphate(3-) + AMP + L-valyl-tRNA(Val) <-> L-valine zwitterion + ATP + tRNA(Val)  (intracellular)
   Genes: HPV225_1174

16. L-Alanine:tRNA(Ala) ligase (AMP-forming), EC 6.1.1.7
   H(+) + diphosphate(3-) + AMP + Ala-tRNA(Ala) <-> ATP + L-alanine zwitterion + tRNA(Ala)  (intracellular)
   Genes: HPV225_1275

17. L-Lysine:tRNALys ligase (AMP-forming), EC 6.1.1.6
   H(+) + ATP + L-lysinium(1+) + MNXM95609 <-> diphosphate(3-) + AMP + L-lysyl-tRNA(Lys)  (intracellular)
   Genes: HPV225_0198

18. L-Leucine:tRNA(Leu) ligase (AMP-forming), EC 6.1.1.4
   H(+) + diphosphate(3-) + AMP + Leu-tRNA(Leu) <-> L-leucine zwitterion + ATP + tRNA(Leu)  (intracellular)
   Genes: HPV225_1589

19. L-Threonine:tRNA(Thr) ligase (AMP-forming), EC 6.1.1.3
   H(+) + diphosphate(3-) + AMP + L-threonyl-tRNA(Thr) <-> L-threonine zwitterion + ATP + tRNA(Thr)  (intracellular)
   Genes: HPV225_0133

20. L-Tryptophan -tRNA(Trp) ligase (AMP-forming), EC 6.1.1.2
   H(+) + diphosphate(3-) + AMP + L-tryptophyl-tRNA(Trp) <-> ATP + tRNA(Trp) + L-tryptophan zwitterion  (intracellular)
   Genes: HPV225_1287

21. L-Tyrosine:tRNA(Tyr) ligase (AMP-forming), EC 6.1.1.1
   H(+) + diphosphate(3-) + AMP + L-tyrosyl-tRNA(Tyr) <-> ATP + L-tyrosine zwitterion + tRNA(Tyr)  (intracellular)
   Genes: HPV225_0785

22. L-proline:tRNA(Pro) ligase (AMP-forming), EC 6.1.1.15
   H(+) + diphosphate(3-) + AMP + L-prolyl-tRNA(Pro) <-> L-proline + ATP + tRNA(Pro)  (intracellular)
   Genes: HPV225_0256

23. 10-Formyltetrahydrofolate:L-methionyl-tRNA N-formyltransferase, EC 2.1.2.9
   (6S)-5,6,7,8-tetrahydrofolate + N-formylmethionyl-tRNA(fMet) <-> 10-formyltetrahydrofolate(2-) + Met-tRNA(Met)  (intracellular)
   Genes: HPV225_1162